iG2583_1286 (pascalaldo/bigg_models_data): Glycolysis/Gluconeogenesis
Organism: an organism or community that the file does not name
22 reactions and 32 genes.

- D-Glycerate 2-phosphate ⇌ Phosphoenolpyruvate + H2O in the cytosol. enolase (EC 4.2.1.11), encoded by G2583_3431.
- ADP + H+ + Phosphoenolpyruvate → Pyruvate + ATP in the cytosol. pyruvate kinase (EC 2.7.1.40), encoded by G2583_2306 or G2583_2071.
- Pyruvate + CoA + NAD+ → CO2 + NADH + Acetyl-CoA in the cytosol. pyruvate dehydrogenase (EC 1.2.1, 1.2.1.51, 1.2.4.1), encoded by G2583_0118 and G2583_0119 and G2583_0120.
- Pyruvate + H2O + ATP → 2 H+ + Phosphate + AMP + Phosphoenolpyruvate in the cytosol. phosphoenolpyruvate synthase (EC 2.7.9.2), encoded by G2583_2099.
- H2O + D-Glucose 1-phosphate → Phosphate + D-Glucose in the periplasm. Glucose-1-phosphatase (EC 3.1.3.10), encoded by G2583_1236.
- D-Glycerate 2-phosphate ⇌ 3-Phospho-D-glycerate in the cytosol. phosphoglycerate mutase (EC 5.4.2.1, 5.4.2.11, 5.4.2.12), encoded by G2583_4351 or G2583_5254 or G2583_0921.
- 3-Phospho-D-glycerate + ATP ⇌ 3-Phospho-D-glyceroyl phosphate + ADP in the cytosol. phosphoglycerate kinase (EC 2.7.2.3), encoded by G2583_3580.
- Glyceraldehyde 3-phosphate + Phosphate + NAD+ ⇌ 3-Phospho-D-glyceroyl phosphate + NADH + H+ in the cytosol. glyceraldehyde-3-phosphate dehydrogenase (EC 1.2.1.12, 1.2.1.59), encoded by G2583_2226.
- D-Fructose 6-phosphate ⇌ Glyceraldehyde 3-phosphate + Dihydroxyacetone in the cytosol. fructose 6-phosphate aldolase (EC 4.1.2), encoded by G2583_1053 or G2583_4758.
- D-Fructose 1,6-bisphosphate ⇌ Glyceraldehyde 3-phosphate + Dihydroxyacetone phosphate in the cytosol. fructose-bisphosphate aldolase (EC 4.1.2.13), encoded by G2583_2629 or G2583_2220 or G2583_3579.
- Dihydroxyacetone phosphate ⇌ Glyceraldehyde 3-phosphate in the cytosol. triose-phosphate isomerase (EC 5.3.1.1), encoded by G2583_4724.
- H2O + D-Fructose 1,6-bisphosphate → D-Fructose 6-phosphate + Phosphate in the cytosol. fructose-bisphosphatase (EC 3.1.3.11), encoded by G2583_4730 or G2583_5061 or G2583_3589.
- D-Fructose 6-phosphate + ATP → H+ + ADP + D-Fructose 1,6-bisphosphate in the cytosol. phosphofructokinase (EC 2.7.1.11), encoded by G2583_4720 or G2583_2169.
- D-Glucose 6-phosphate ⇌ D-Fructose 6-phosphate in the cytosol. glucose-6-phosphate isomerase (EC 5.3.1.9), encoded by G2583_4850.
- H2O + D-Glucose 6-phosphate → D-Glucose + Phosphate in the cytosol. glucose-6-phosphate phosphatase (EC 3.1.3.58, 3.1.3.9), encoded by G2583_1050.
- D-Glucose + ATP → ADP + H+ + D-Glucose 6-phosphate in the cytosol. hexokinase (D-glucose:ATP) (EC 2.7.1.1, 2.7.1.2), encoded by G2583_2921.
- Glycogen → branching glycogen in the cytosol. 1,4-alpha-glucan branching enzyme (glycogen -> bglycogen) (EC 2.4.1.18), encoded by G2583_4133.
- Phosphate + branching glycogen → D-Glucose 1-phosphate in the cytosol. glycogen phosphorylase (EC 2.4.1.1), encoded by G2583_4114.
- H+ + D-Glucose 1-phosphate + ATP → Diphosphate + ADPglucose in the cytosol. glucose-1-phosphate adenylyltransferase (EC 2.7.7.27), encoded by G2583_4131.
- ADPglucose → ADP + H+ + Glycogen in the cytosol. glycogen synthase (ADPGlc) (EC 2.4.1.21), encoded by G2583_4130.
- Glycogen + Phosphate → D-Glucose 1-phosphate in the cytosol. glycogen phosphorylase, encoded by G2583_4114.
- branching glycogen → Glycogen in the cytosol. glycogen debranching enzyme (bglycogen -> glycogen) (EC 2.4.1.18), encoded by G2583_4132.